Biosynthesis of cofactors - Wigglesworthia glossinidia endosymbiont of Glossina brevipalpis
KEGG pathway wbr01240
Organism: Wigglesworthia glossinidia endosymbiont of Glossina brevipalpis (Prokaryotes > Bacteria > Enterobacteria > Wigglesworthia)
Derived from the reference map by orthology, which does not show that the pathway is active here.
Class: Pathway map

Heme biosynthesis, plants and bacteria, glutamate => heme (module M00121, complete in this genome):
1. L-Glutamate => L-Glutamyl-tRNA(Glu). tRNA(Glu) + L-Glutamate + ATP <=> L-Glutamyl-tRNA(Glu) + Diphosphate + AMP (R05578, EC 6.1.1.17). Catalysed by glutamyl-tRNA synthetase: gltX.
2. L-Glutamyl-tRNA(Glu) => (S)-4-Amino-5-oxopentanoate. L-Glutamyl-tRNA(Glu) + NADPH + H+ <=> (S)-4-Amino-5-oxopentanoate + tRNA(Glu) + NADP+ (R04109, EC 1.2.1.70). Catalysed by glutamyl-tRNA reductase: hemA.
3. (S)-4-Amino-5-oxopentanoate => 5-Aminolevulinate. 5-Aminolevulinate <=> (S)-4-Amino-5-oxopentanoate (R02272, EC 5.4.3.8). Catalysed by glutamate-1-semialdehyde 2,1-aminomutase: hemL.
4. 5-Aminolevulinate => Porphobilinogen. 2 5-Aminolevulinate <=> Porphobilinogen + 2 H2O (R00036, EC 4.2.1.24). Catalysed by porphobilinogen synthase: hemB.
5. Porphobilinogen => Hydroxymethylbilane. 4 Porphobilinogen + H2O <=> Hydroxymethylbilane + 4 Ammonia (R00084, EC 2.5.1.61). Catalysed by hydroxymethylbilane synthase: hemC.
6. Hydroxymethylbilane => Uroporphyrinogen III. Hydroxymethylbilane <=> Uroporphyrinogen III + H2O (R03165, EC 4.2.1.75). Catalysed by uroporphyrinogen-III synthase: hemD.
7. Uroporphyrinogen III => Coproporphyrinogen III. Uroporphyrinogen III <=> Coproporphyrinogen III + 4 CO2 (R03197, EC 4.1.1.37). Catalysed by uroporphyrinogen decarboxylase: hemE.
8. Coproporphyrinogen III => Protoporphyrinogen IX. Coproporphyrinogen III + Oxygen <=> Protoporphyrinogen IX + 2 CO2 + 2 H2O (R03220, EC 1.3.3.3). Catalysed by coproporphyrinogen III oxidase: hemF.
9. Protoporphyrinogen IX => Protoporphyrin. Protoporphyrinogen IX + 3 Quinone <=> Protoporphyrin + 3 Hydroquinone (R09489, EC 1.3.5.3). Catalysed by menaquinone-dependent protoporphyrinogen oxidase: hemG.
10. Protoporphyrin => Heme. Protoporphyrin + Fe2+ <=> Heme + 2 H+ (R00310, EC 4.98.1.1). Catalysed by protoporphyrin/coproporphyrin ferrochelatase: hemH.

Riboflavin biosynthesis, plants and bacteria, GTP => riboflavin/FMN/FAD (module M00125, complete in this genome):
1. GTP => 2,5-Diamino-6-(5-phospho-D-ribosylamino)pyrimidin-4(3H)-one. GTP + 4 H2O <=> Formate + 2,5-Diamino-6-(5-phospho-D-ribosylamino)pyrimidin-4(3H)-one + 2 Orthophosphate (R00425, EC 3.5.4.25). Catalysed by GTP cyclohydrolase II: ribA.
2. 2,5-Diamino-6-(5-phospho-D-ribosylamino)pyrimidin-4(3H)-one => 5-Amino-6-(5'-phosphoribosylamino)uracil. 2,5-Diamino-6-(5-phospho-D-ribosylamino)pyrimidin-4(3H)-one + H2O <=> 5-Amino-6-(5'-phosphoribosylamino)uracil + Ammonia (R03459, EC 3.5.4.26). Catalysed by diaminohydroxyphosphoribosylaminopyrimidine deaminase / 5-amino-6-(5-phosphoribosylamino)uracil reductase: ribD.
3. 5-Amino-6-(5'-phosphoribosylamino)uracil => 5-Amino-6-(5'-phospho-D-ribitylamino)uracil. 5-Amino-6-(5'-phospho-D-ribitylamino)uracil + NADP+ <=> 5-Amino-6-(5'-phosphoribosylamino)uracil + NADPH + H+ (R03458, EC 1.1.1.193). Catalysed by diaminohydroxyphosphoribosylaminopyrimidine deaminase / 5-amino-6-(5-phosphoribosylamino)uracil reductase: ribD.
4. 5-Amino-6-(5'-phospho-D-ribitylamino)uracil => 5-Amino-6-(1-D-ribitylamino)uracil. 5-Amino-6-(5'-phospho-D-ribitylamino)uracil + H2O <=> 5-Amino-6-(1-D-ribitylamino)uracil + Orthophosphate (R07280, EC 3.1.3.104). Catalysed by FMN hydrolase / 5-amino-6-(5-phospho-D-ribitylamino)uracil phosphatase: yigB.
5. New starting compound: D-Ribulose 5-phosphate => L-3,4-Dihydroxybutan-2-one 4-phosphate. D-Ribulose 5-phosphate <=> L-3,4-Dihydroxybutan-2-one 4-phosphate + Formate (R07281, EC 4.1.99.12). Catalysed by 3,4-dihydroxy 2-butanone 4-phosphate synthase: ribB.
6. 5-Amino-6-(1-D-ribitylamino)uracil + L-3,4-Dihydroxybutan-2-one 4-phosphate => 6,7-Dimethyl-8-(D-ribityl)lumazine. 5-Amino-6-(1-D-ribitylamino)uracil + L-3,4-Dihydroxybutan-2-one 4-phosphate <=> 6,7-Dimethyl-8-(D-ribityl)lumazine + 2 H2O + Orthophosphate (R04457, EC 2.5.1.78). Catalysed by 6,7-dimethyl-8-ribityllumazine synthase: ribH.
7. 6,7-Dimethyl-8-(D-ribityl)lumazine => Riboflavin. 2 6,7-Dimethyl-8-(D-ribityl)lumazine <=> Riboflavin + 5-Amino-6-(1-D-ribitylamino)uracil (R00066, EC 2.5.1.9). Catalysed by riboflavin synthase: ribE.
8. Riboflavin => FMN. ATP + Riboflavin <=> ADP + FMN (R00549, EC 2.7.1.26). Catalysed by riboflavin kinase / FMN adenylyltransferase: ribF.
9. FMN => FAD. ATP + FMN <=> Diphosphate + FAD (R00161, EC 2.7.7.2). Catalysed by riboflavin kinase / FMN adenylyltransferase: ribF.

De novo pyrimidine biosynthesis, glutamine (+ PRPP) => UMP (module M00051, complete in this genome):
1. L-Glutamine => Carbamoyl phosphate. 2 ATP + L-Glutamine + HCO3- + H2O <=> 2 ADP + Orthophosphate + L-Glutamate + Carbamoyl phosphate (R00575, EC 6.3.5.5). Catalysed by carbamoyl-phosphate synthase large subunit: carB; carbamoyl-phosphate synthase small subunit: carA.
2. Carbamoyl phosphate => N-Carbamoyl-L-aspartate. Carbamoyl phosphate + L-Aspartate <=> Orthophosphate + N-Carbamoyl-L-aspartate (R01397, EC 2.1.3.2). Catalysed by aspartate carbamoyltransferase catalytic subunit: pyrB; aspartate carbamoyltransferase regulatory subunit: pyrI.
3. N-Carbamoyl-L-aspartate => (S)-Dihydroorotate. (S)-Dihydroorotate + H2O <=> N-Carbamoyl-L-aspartate (R01993, EC 3.5.2.3). Catalysed by dihydroorotase: pyrC.
4. (S)-Dihydroorotate => Orotate. (S)-Dihydroorotate + Quinone <=> Orotate + Hydroquinone (R01868, EC 1.3.5.2). Catalysed by dihydroorotate dehydrogenase: pyrD.
5. Orotate + 5-Phospho-alpha-D-ribose 1-diphosphate => Orotidine 5'-phosphate. Orotidine 5'-phosphate + Diphosphate <=> Orotate + 5-Phospho-alpha-D-ribose 1-diphosphate (R01870, EC 2.4.2.10). Catalysed by orotate phosphoribosyltransferase: pyrE.
6. Orotidine 5'-phosphate => UMP. Orotidine 5'-phosphate <=> UMP + CO2 (R00965, EC 4.1.1.23). Catalysed by orotidine-5'-phosphate decarboxylase: pyrF.

Pyrimidine ribonucleotide biosynthesis, UMP => UDP/UTP,CDP/CTP (module M00052, complete in this genome):
1. UMP <=> UDP. ATP + UMP <=> ADP + UDP (R00158, EC 2.7.4.22). Catalysed by uridylate kinase: pyrH.
2. UDP <=> UTP. ATP + UDP <=> ADP + UTP (R00156, EC 2.7.4.6). Catalysed by nucleoside-diphosphate kinase: ndk.
3. UTP => CTP. ATP + UTP + Ammonia <=> ADP + Orthophosphate + CTP (R00571, EC 6.3.4.2). Catalysed by CTP synthase: pyrG. Alternatively: ATP + UTP + L-Glutamine + H2O <=> ADP + Orthophosphate + CTP + L-Glutamate (R00573, EC 6.3.4.2). Catalysed by CTP synthase: pyrG.
4. CTP <=> CDP. ATP + CDP <=> ADP + CTP (R00570, EC 2.7.4.6). Catalysed by nucleoside-diphosphate kinase: ndk.

Coenzyme A biosynthesis, pantothenate => CoA (module M00120, complete in this genome):
1. Pantothenate => D-4'-Phosphopantothenate. ATP + Pantothenate <=> ADP + D-4'-Phosphopantothenate (R03018, EC 2.7.1.33). Catalysed by type I pantothenate kinase: coaA.
2. D-4'-Phosphopantothenate => (R)-4'-Phosphopantothenoyl-L-cysteine. CTP + D-4'-Phosphopantothenate + L-Cysteine <=> CMP + Diphosphate + (R)-4'-Phosphopantothenoyl-L-cysteine (R04231, EC 6.3.2.5). Catalysed by phosphopantothenoylcysteine decarboxylase / phosphopantothenate---cysteine ligase: dfp.
3. (R)-4'-Phosphopantothenoyl-L-cysteine => Pantetheine 4'-phosphate. (R)-4'-Phosphopantothenoyl-L-cysteine <=> Pantetheine 4'-phosphate + CO2 (R03269, EC 4.1.1.36). Catalysed by phosphopantothenoylcysteine decarboxylase / phosphopantothenate---cysteine ligase: dfp.
4. Pantetheine 4'-phosphate => Dephospho-CoA. ATP + Pantetheine 4'-phosphate <=> Diphosphate + Dephospho-CoA (R03035, EC 2.7.7.3). Catalysed by pantetheine-phosphate adenylyltransferase: kdtB.
5. Dephospho-CoA => CoA. ATP + Dephospho-CoA <=> ADP + CoA (R00130, EC 2.7.1.24). Catalysed by dephospho-CoA kinase: yacE.

Biotin biosynthesis, pimeloyl-ACP/CoA => biotin (module M00123, complete in this genome):
1. Pimeloyl-[acyl-carrier protein] => 8-Amino-7-oxononanoate. Pimeloyl-[acyl-carrier protein] + L-Alanine <=> 8-Amino-7-oxononanoate + Acyl-carrier protein + CO2 (R10124, EC 2.3.1.47). Catalysed by 8-amino-7-oxononanoate synthase: bioF.
2. New starting compound: Pimeloyl-CoA => 8-Amino-7-oxononanoate. Pimeloyl-CoA + L-Alanine <=> 8-Amino-7-oxononanoate + CoA + CO2 (R03210, EC 2.3.1.47). Catalysed by 8-amino-7-oxononanoate synthase: bioF.
3. 8-Amino-7-oxononanoate => 7,8-Diaminononanoate. S-Adenosyl-L-methionine + 8-Amino-7-oxononanoate <=> S-Adenosyl-4-methylthio-2-oxobutanoate + 7,8-Diaminononanoate (R03231, EC 2.6.1.62). Catalysed by adenosylmethionine---8-amino-7-oxononanoate aminotransferase: bioA.
4. 7,8-Diaminononanoate => Dethiobiotin. ATP + 7,8-Diaminononanoate + CO2 <=> ADP + Orthophosphate + Dethiobiotin (R03182, EC 6.3.3.3). Catalysed by dethiobiotin synthetase: bioD.
5. Dethiobiotin => Biotin. Dethiobiotin + Sulfur donor + 2 S-Adenosyl-L-methionine + 2 e- + 2 H+ <=> Biotin + 2 L-Methionine + 2 5'-Deoxyadenosine (R01078, EC 2.8.1.6). Catalysed by biotin synthase: bioB.

Adenine ribonucleotide biosynthesis, IMP => ADP,ATP (module M00049, complete in this genome):
1. IMP => N6-(1,2-Dicarboxyethyl)-AMP. GTP + IMP + L-Aspartate <=> GDP + Orthophosphate + N6-(1,2-Dicarboxyethyl)-AMP (R01135, EC 6.3.4.4). Catalysed by adenylosuccinate synthase: purA.
2. N6-(1,2-Dicarboxyethyl)-AMP => AMP. N6-(1,2-Dicarboxyethyl)-AMP <=> Fumarate + AMP (R01083, EC 4.3.2.2). Catalysed by adenylosuccinate lyase: purB.
3. AMP => ADP. ATP + AMP <=> 2 ADP (R00127, EC 2.7.4.3). Catalysed by adenylate kinase: adk.
4. ADP => ATP. ATP + NDP <=> ADP + Nucleoside triphosphate (R00331, EC 2.7.4.6). Catalysed by nucleoside-diphosphate kinase: ndk.

Lipoic acid biosynthesis, plants and bacteria, octanoyl-ACP => dihydrolipoyl-E2/H (module M00881, complete in this genome):
1. Octanoyl-[acp] => [Lipoyl-carrier protein E2]-N6-octanoyl-L-lysine. Octanoyl-[acp] + Lipoyl-carrier protein E2 <=> [Lipoyl-carrier protein E2]-N6-octanoyl-L-lysine + Acyl-carrier protein (R12427, EC 2.3.1.181). Catalysed by lipoyl(octanoyl) transferase: lipB.
2. [Lipoyl-carrier protein E2]-N6-octanoyl-L-lysine => Enzyme N6-(dihydrolipoyl)lysine. [Lipoyl-carrier protein E2]-N6-octanoyl-L-lysine + [Fe-S] cluster scaffold protein carrying a [4Fe-4S]2+ cluster + 2 S-Adenosyl-L-methionine + 2 Reduced [2Fe-2S] ferredoxin + 8 H+ <=> Enzyme N6-(dihydrolipoyl)lysine + [Fe-S] cluster scaffold protein + 2 Hydrogen sulfide + 4 Fe2+ + 2 L-Methionine + 2 5'-Deoxyadenosine + 2 Oxidized [2Fe-2S] ferredoxin (R12423, EC 2.8.1.8). Catalysed by lipoyl synthase: lipA.
3. From the substrate of step 1: Octanoyl-[acp] => [Glycine cleavage system H]-N6-octanoyl-L-lysine. Octanoyl-[acp] + Glycine cleavage system H <=> [Glycine cleavage system H]-N6-octanoyl-L-lysine + Acyl-carrier protein (R12428, EC 2.3.1.181). Catalysed by lipoyl(octanoyl) transferase: lipB.
4. [Glycine cleavage system H]-N6-octanoyl-L-lysine => Dihydrolipoylprotein. [Glycine cleavage system H]-N6-octanoyl-L-lysine + [Fe-S] cluster scaffold protein carrying a [4Fe-4S]2+ cluster + 2 S-Adenosyl-L-methionine + 2 Reduced [2Fe-2S] ferredoxin + 8 H+ <=> Dihydrolipoylprotein + [Fe-S] cluster scaffold protein + 2 Hydrogen sulfide + 4 Fe2+ + 2 L-Methionine + 2 5'-Deoxyadenosine + 2 Oxidized [2Fe-2S] ferredoxin (R12424, EC 2.8.1.8). Catalysed by lipoyl synthase: lipA.

Glutathione biosynthesis, glutamate => glutathione (module M00118, complete in this genome):
1. L-Glutamate => gamma-L-Glutamyl-L-cysteine. ATP + L-Glutamate + L-Cysteine <=> ADP + Orthophosphate + gamma-L-Glutamyl-L-cysteine (R00894, EC 6.3.2.2). Catalysed by glutamate---cysteine ligase: gshA.
2. gamma-L-Glutamyl-L-cysteine => Glutathione. ATP + gamma-L-Glutamyl-L-cysteine + Glycine <=> ADP + Orthophosphate + Glutathione (R00497, EC 6.3.2.3). Catalysed by glutathione synthase: gshB.

Pimeloyl-ACP biosynthesis, BioC-BioH pathway, malonyl-ACP => pimeloyl-ACP (module M00572, partly present):
1. Malonyl-[acyl-carrier protein] => Malonyl-[acp] methyl ester. S-Adenosyl-L-methionine + Malonyl-[acyl-carrier protein] <=> S-Adenosyl-L-homocysteine + Malonyl-[acp] methyl ester (R09543, EC 2.1.1.197). Catalysed by malonyl-CoA O-methyltransferase: bioC.
2. Malonyl-[acp] methyl ester => 3-Ketoglutaryl-[acp] methyl ester. Malonyl-[acp] methyl ester + Malonyl-[acyl-carrier protein] <=> 3-Ketoglutaryl-[acp] methyl ester + CO2 + Acyl-carrier protein (R10115, EC 2.3.1.41). Catalysed by 3-oxoacyl-[acyl-carrier-protein] synthase I: fabB.
3. 3-Ketoglutaryl-[acp] methyl ester => 3-Hydroxyglutaryl-[acp] methyl ester. 3-Ketoglutaryl-[acp] methyl ester + NADPH + H+ <=> 3-Hydroxyglutaryl-[acp] methyl ester + NADP+ (R10116, EC 1.1.1.100). Catalysed by 3-oxoacyl-[acyl-carrier protein] reductase: fabG.
4. 3-Hydroxyglutaryl-[acp] methyl ester => Enoylglutaryl-[acp] methyl ester. Reaction R10117. No gene is listed for this step.
5. Enoylglutaryl-[acp] methyl ester => Glutaryl-[acp] methyl ester. Enoylglutaryl-[acp] methyl ester + NADPH + H+ <=> Glutaryl-[acp] methyl ester + NADP+ (R10118, EC 1.3.1.10). Catalysed by enoyl-[acyl-carrier protein] reductase I: fabI.
6. Glutaryl-[acp] methyl ester => 3-Ketopimeloyl-[acp] methyl ester. Glutaryl-[acp] methyl ester + Malonyl-[acyl-carrier protein] <=> 3-Ketopimeloyl-[acp] methyl ester + CO2 + Acyl-carrier protein (R10119, EC 2.3.1.41). Catalysed by 3-oxoacyl-[acyl-carrier-protein] synthase I: fabB.
7. 3-Ketopimeloyl-[acp] methyl ester => 3-Hydroxypimeloyl-[acp] methyl ester. 3-Ketopimeloyl-[acp] methyl ester + NADPH + H+ <=> 3-Hydroxypimeloyl-[acp] methyl ester + NADP+ (R10120, EC 1.1.1.100). Catalysed by 3-oxoacyl-[acyl-carrier protein] reductase: fabG.
8. 3-Hydroxypimeloyl-[acp] methyl ester => Enoylpimeloyl-[acp] methyl ester. Reaction R10121. No gene is listed for this step.
9. Enoylpimeloyl-[acp] methyl ester => Pimeloyl-[acyl-carrier protein] methyl ester. Enoylpimeloyl-[acp] methyl ester + NADPH + H+ <=> Pimeloyl-[acyl-carrier protein] methyl ester + NADP+ (R10122, EC 1.3.1.10). Catalysed by enoyl-[acyl-carrier protein] reductase I: fabI.
10. Pimeloyl-[acyl-carrier protein] methyl ester => Pimeloyl-[acyl-carrier protein]. Pimeloyl-[acyl-carrier protein] methyl ester + H2O <=> Pimeloyl-[acyl-carrier protein] + Methanol (R09725, EC 3.1.1.85). Catalysed by pimeloyl-[acyl-carrier protein] methyl ester esterase: bioH.

Ubiquinone biosynthesis, prokaryotes, chorismate (+ polyprenyl-PP) => ubiquinol (module M00117, partly present):
1. Chorismate <=> 4-Hydroxybenzoate. Reaction R01302. No gene is listed for this step.
2. 4-Hydroxybenzoate + all-trans-Polyprenyl diphosphate => 4-Hydroxy-3-polyprenylbenzoate. all-trans-Polyprenyl diphosphate + 4-Hydroxybenzoate <=> 4-Hydroxy-3-polyprenylbenzoate + Diphosphate (R05000, EC 2.5.1.39). Catalysed by 4-hydroxybenzoate polyprenyltransferase: ubiA.
3. 4-Hydroxy-3-polyprenylbenzoate => 2-Polyprenylphenol. 2-Polyprenylphenol + CO2 <=> 4-Hydroxy-3-polyprenylbenzoate (R04985, EC 4.1.1.98). Catalysed by 4-hydroxy-3-polyprenylbenzoate decarboxylase: yigC; flavin prenyltransferase: ubiX.
4. 2-Polyprenylphenol => 2-Polyprenyl-6-hydroxyphenol. Reaction R08768. No gene is listed for this step.
5. 2-Polyprenyl-6-hydroxyphenol => 2-Polyprenyl-6-methoxyphenol. 2-Polyprenyl-6-hydroxyphenol + S-Adenosyl-L-methionine <=> 2-Polyprenyl-6-methoxyphenol + S-Adenosyl-L-homocysteine (R08769, EC 2.1.1.222). Catalysed by 2-polyprenyl-6-hydroxyphenyl methylase / 3-demethylubiquinone-9 3-methyltransferase: ubiG.
6. 2-Polyprenyl-6-methoxyphenol => 2-Methoxy-6-all-trans-polyprenyl-1,4-benzoquinol. 2-Polyprenyl-6-methoxyphenol + Oxygen <=> 2-Methoxy-6-all-trans-polyprenyl-1,4-benzoquinol + H2O (R12658, EC 1.14.13.-). Catalysed by 2-octaprenyl-6-methoxyphenol hydroxylase: ubiH.
7. 2-Methoxy-6-all-trans-polyprenyl-1,4-benzoquinol => 5-Methoxy-2-methyl-3-(all-trans-polyprenyl)benzene-1,4-diol. S-Adenosyl-L-methionine + 2-Methoxy-6-all-trans-polyprenyl-1,4-benzoquinol <=> S-Adenosyl-L-homocysteine + 5-Methoxy-2-methyl-3-(all-trans-polyprenyl)benzene-1,4-diol (R09737, EC 2.1.1.201). Catalysed by demethylmenaquinone methyltransferase / 2-methoxy-6-polyprenyl-1,4-benzoquinol methylase: ubiE.
8. 5-Methoxy-2-methyl-3-(all-trans-polyprenyl)benzene-1,4-diol => 3-Demethylubiquinol. 5-Methoxy-2-methyl-3-(all-trans-polyprenyl)benzene-1,4-diol + Reduced acceptor + Oxygen <=> 3-Demethylubiquinol + Acceptor + H2O (R12067, EC 1.14.99.60). Catalysed by 3-demethoxyubiquinol 3-hydroxylase: yleB.
9. 3-Demethylubiquinol => Ubiquinol. S-Adenosyl-L-methionine + 3-Demethylubiquinol <=> S-Adenosyl-L-homocysteine + Ubiquinol (R12657, EC 2.1.1.64). Catalysed by 2-polyprenyl-6-hydroxyphenyl methylase / 3-demethylubiquinone-9 3-methyltransferase: ubiG.

Thiamine biosynthesis, prokaryotes, AIR (+ DXP/tyrosine) => TMP/TPP (module M00127, partly present):
1. Sulfur-carrier protein => Adenylyl-[sulfur-carrier protein]. Reaction R07459. No gene is listed for this step.
2. Adenylyl-[sulfur-carrier protein] => Thiocarboxy-[sulfur-carrier protein]. Reaction R07461. No gene is listed for this step.
3. New starting compound: L-Tyrosine => Iminoglycine. L-Tyrosine + S-Adenosyl-L-methionine + Reduced acceptor <=> Iminoglycine + 4-Cresol + 5'-Deoxyadenosine + L-Methionine + Acceptor (R10246, EC 4.1.99.19). Catalysed by 2-iminoacetate synthase: thiH.
4. 1-Deoxy-D-xylulose 5-phosphate + Iminoglycine + Thiocarboxy-[sulfur-carrier protein] => 2-[(2R,5Z)-2-Carboxy-4-methylthiazol-5(2H)-ylidene]ethyl phosphate. 1-Deoxy-D-xylulose 5-phosphate + Iminoglycine + Thiocarboxy-[sulfur-carrier protein] <=> 2-[(2R,5Z)-2-Carboxy-4-methylthiazol-5(2H)-ylidene]ethyl phosphate + Sulfur-carrier protein + 2 H2O (R10247, EC 2.8.1.10). Catalysed by thiazole synthase: thiG.
5. 2-[(2R,5Z)-2-Carboxy-4-methylthiazol-5(2H)-ylidene]ethyl phosphate => 2-(2-Carboxy-4-methylthiazol-5-yl)ethyl phosphate. Reaction R09977. No gene is listed for this step.
6. New starting compound: Aminoimidazole ribotide => 4-Amino-2-methyl-5-(phosphooxymethyl)pyrimidine. Aminoimidazole ribotide + S-Adenosyl-L-methionine <=> 4-Amino-2-methyl-5-(phosphooxymethyl)pyrimidine + 5'-Deoxyadenosine + L-Methionine + Formate + CO (R03472, EC 4.1.99.17). Catalysed by phosphomethylpyrimidine synthase: thiC.
7. 4-Amino-2-methyl-5-(phosphooxymethyl)pyrimidine => 4-Amino-5-hydroxymethyl-2-methylpyrimidine diphosphate. ATP + 4-Amino-2-methyl-5-(phosphooxymethyl)pyrimidine <=> ADP + 4-Amino-5-hydroxymethyl-2-methylpyrimidine diphosphate (R04509, EC 2.7.4.7). Catalysed by hydroxymethylpyrimidine/phosphomethylpyrimidine kinase: thiD.
8. 4-Amino-5-hydroxymethyl-2-methylpyrimidine diphosphate + 2-(2-Carboxy-4-methylthiazol-5-yl)ethyl phosphate => Thiamin monophosphate. 4-Amino-5-hydroxymethyl-2-methylpyrimidine diphosphate + 2-(2-Carboxy-4-methylthiazol-5-yl)ethyl phosphate <=> Thiamin monophosphate + Diphosphate + CO2 (R10712, EC 2.5.1.3). Catalysed by thiamine-phosphate pyrophosphorylase: thiE.
9. Thiamin monophosphate => Thiamin diphosphate. ATP + Thiamin monophosphate <=> ADP + Thiamin diphosphate (R00617, EC 2.7.4.16). Catalysed by thiamine-monophosphate kinase: thiL.

Pyridoxal phosphate biosynthesis, erythrose-4P => pyridoxal-P (module M00124, partly present):
1. D-Erythrose 4-phosphate <=> 4-Phospho-D-erythronate. Reaction R01825. No gene is listed for this step.
2. 4-Phospho-D-erythronate <=> 2-Oxo-3-hydroxy-4-phosphobutanoate. 4-Phospho-D-erythronate + NAD+ <=> 2-Oxo-3-hydroxy-4-phosphobutanoate + NADH + H+ (R04210, EC 1.1.1.290). Catalysed by erythronate-4-phosphate dehydrogenase: pdxB.
3. 2-Oxo-3-hydroxy-4-phosphobutanoate <=> O-Phospho-4-hydroxy-L-threonine. O-Phospho-4-hydroxy-L-threonine + 2-Oxoglutarate <=> 2-Oxo-3-hydroxy-4-phosphobutanoate + L-Glutamate (R05085, EC 2.6.1.52). Catalysed by phosphoserine aminotransferase: serC.
4. O-Phospho-4-hydroxy-L-threonine => 2-Amino-3-oxo-4-phosphonooxybutyrate. O-Phospho-4-hydroxy-L-threonine + NAD+ <=> 2-Amino-3-oxo-4-phosphonooxybutyrate + NADH + H+ (R05681, EC 1.1.1.262). Catalysed by 4-hydroxythreonine-4-phosphate dehydrogenase: pdxA.
5. 2-Amino-3-oxo-4-phosphonooxybutyrate => 3-Amino-2-oxopropyl phosphate. 2-Amino-3-oxo-4-phosphonooxybutyrate <=> 3-Amino-2-oxopropyl phosphate + CO2 (R07406, EC 1.1.1.262). Catalysed by 4-hydroxythreonine-4-phosphate dehydrogenase: pdxA.
6. 3-Amino-2-oxopropyl phosphate => Pyridoxine phosphate. 3-Amino-2-oxopropyl phosphate + 1-Deoxy-D-xylulose 5-phosphate <=> Pyridoxine phosphate + Orthophosphate + 2 H2O (R05838, EC 2.6.99.2). Catalysed by pyridoxine 5-phosphate synthase: pdxJ.
7. Pyridoxine phosphate => Pyridoxal phosphate. Pyridoxine phosphate + Oxygen <=> Hydrogen peroxide + Pyridoxal phosphate (R00278, EC 1.4.3.5). Catalysed by pyridoxamine 5'-phosphate oxidase: pdxH.

NAD biosynthesis, aspartate => quinolinate => NAD (module M00115, partly present):
1. L-Aspartate => Iminoaspartate. Reaction R00481 or R07410 or R07407. No gene is listed for this step.
2. Iminoaspartate => Quinolinate. Quinolinate + 2 H2O + Orthophosphate <=> Iminoaspartate + Glycerone phosphate (R04292, EC 2.5.1.72). Catalysed by quinolinate synthase: nadA.
3. Quinolinate => Nicotinate D-ribonucleotide. Nicotinate D-ribonucleotide + Diphosphate + CO2 <=> Quinolinate + 5-Phospho-alpha-D-ribose 1-diphosphate (R03348, EC 2.4.2.19). Catalysed by nicotinate-nucleotide pyrophosphorylase (carboxylating): nadC.
4. Nicotinate D-ribonucleotide => Deamino-NAD+. ATP + Nicotinate D-ribonucleotide <=> Diphosphate + Deamino-NAD+ (R03005, EC 2.7.7.18). Catalysed by nicotinate-nucleotide adenylyltransferase: ybeN.
5. Deamino-NAD+ => NAD+. ATP + Deamino-NAD+ + Ammonia <=> AMP + Diphosphate + NAD+ (R00189, EC 6.3.1.5). Catalysed by NAD+ synthase: nadE.

C1-unit interconversion, prokaryotes (module M00140, partly present):
1. Tetrahydrofolate => 5,10-Methylenetetrahydrofolate. 5,10-Methylenetetrahydrofolate + Glycine + H2O <=> Tetrahydrofolate + L-Serine (R00945, EC 2.1.2.1). Catalysed by glycine hydroxymethyltransferase: glyA.
2. 5,10-Methylenetetrahydrofolate <=> 5,10-Methenyltetrahydrofolate. 5,10-Methylenetetrahydrofolate + NADP+ <=> 5,10-Methenyltetrahydrofolate + NADPH (R01220, EC 1.5.1.5). Catalysed by methylenetetrahydrofolate dehydrogenase (NADP+) / methenyltetrahydrofolate cyclohydrolase: folD.
3. 5,10-Methenyltetrahydrofolate <=> 10-Formyltetrahydrofolate. 5,10-Methenyltetrahydrofolate + H2O <=> 10-Formyltetrahydrofolate + H+ (R01655, EC 3.5.4.9). Catalysed by methylenetetrahydrofolate dehydrogenase (NADP+) / methenyltetrahydrofolate cyclohydrolase: folD.
4. 10-Formyltetrahydrofolate => Tetrahydrofolate. Reaction R00943. No gene is listed for this step.

Pantothenate biosynthesis, valine/L-aspartate => pantothenate (module M00119, partly present):
1. L-Valine <=> 3-Methyl-2-oxobutanoic acid. Reaction R01214. No gene is listed for this step.
2. 3-Methyl-2-oxobutanoic acid => 2-Dehydropantoate. 5,10-Methylenetetrahydrofolate + 3-Methyl-2-oxobutanoic acid + H2O <=> Tetrahydrofolate + 2-Dehydropantoate (R01226, EC 2.1.2.11). Catalysed by 3-methyl-2-oxobutanoate hydroxymethyltransferase: panB.
3. 2-Dehydropantoate => (R)-Pantoate. (R)-Pantoate + NADP+ <=> 2-Dehydropantoate + NADPH + H+ (R02472, EC 1.1.1.169). Catalysed by 2-dehydropantoate 2-reductase: apbA.
4. New starting compound: L-Aspartate => beta-Alanine. Reaction R00489. No gene is listed for this step.
5. (R)-Pantoate + beta-Alanine => Pantothenate. ATP + (R)-Pantoate + beta-Alanine <=> AMP + Diphosphate + Pantothenate (R02473, EC 6.3.2.1). Catalysed by pantoate--beta-alanine ligase: panC.

Further reactions:
  Demethylmenaquinol => Menaquinol. Demethylmenaquinol + S-Adenosyl-L-methionine <=> Menaquinol + S-Adenosyl-L-homocysteine (R09736, EC 2.1.1.163). Catalysed by demethylmenaquinone methyltransferase / 2-methoxy-6-polyprenyl-1,4-benzoquinol methylase: ubiE.
  Coproporphyrin III => Fe-coproporphyrin III. Fe-coproporphyrin III + 2 H+ <=> Coproporphyrin III + Fe2+ (R11329, EC 4.99.1.9). Catalysed by protoporphyrin/coproporphyrin ferrochelatase: hemH.
  7,8-Dihydroneopterin => 6-(Hydroxymethyl)-7,8-dihydropterin. 7,8-Dihydroneopterin <=> Glycolaldehyde + 6-(Hydroxymethyl)-7,8-dihydropterin (R03504, EC 4.1.2.25). Catalysed by 7,8-dihydroneopterin aldolase/epimerase/oxygenase: ygiG.
  6-(Hydroxymethyl)-7,8-dihydropterin => Dihydropteroate. 6-(Hydroxymethyl)-7,8-dihydropterin + 4-Aminobenzoate <=> Dihydropteroate + H2O (R03066, EC 2.5.1.15). Catalysed by dihydropteroate synthase: folP.
  6-Hydroxymethyl-7,8-dihydropterin diphosphate => Dihydropteroate. 6-Hydroxymethyl-7,8-dihydropterin diphosphate + 4-Aminobenzoate <=> Diphosphate + Dihydropteroate (R03067, EC 2.5.1.15). Catalysed by dihydropteroate synthase: folP.
  Dihydropteroate => Dihydrofolate. ATP + Dihydropteroate + L-Glutamate <=> ADP + Orthophosphate + Dihydrofolate (R02237, EC 6.3.2.12, 6.3.2.17). Catalysed by dihydrofolate synthase / folylpolyglutamate synthase: folC.
  Dihydrofolate <=> Tetrahydrofolate. Tetrahydrofolate + NAD+ <=> Dihydrofolate + NADH + H+ (R00936, EC 1.5.1.3). Catalysed by dihydrofolate reductase: folA.
  Dihydrofolate <=> Tetrahydrofolate. Tetrahydrofolate + NADP+ <=> Dihydrofolate + NADPH + H+ (R00939, EC 1.5.1.3). Catalysed by dihydrofolate reductase: folA.
  D-Glucose 1-phosphate => UDP-glucose. UTP + D-Glucose 1-phosphate <=> Diphosphate + UDP-glucose (R00289, EC 2.7.7.9). Catalysed by UTP--glucose-1-phosphate uridylyltransferase: galU.
  UDP-glucose => UDP-glucuronate. UDP-glucose + H2O + 2 NAD+ <=> UDP-glucuronate + 2 NADH + 2 H+ (R00286, EC 1.1.1.22). Catalysed by UDPglucose 6-dehydrogenase: ugd.
  8-Amino-7-(carboxyamino)nonanoate => Dethiobiotin. 8-Amino-7-(carboxyamino)nonanoate + ATP <=> Dethiobiotin + ADP + Orthophosphate (R12934, EC 6.3.3.3). Catalysed by dethiobiotin synthetase: bioD.
  Heme => Heme O. Heme + H2O + trans,trans-Farnesyl diphosphate <=> Heme O + Diphosphate (R07411, EC 2.5.1.141). Catalysed by heme o synthase: cyoE.
  GTP => 7,8-Dihydroneopterin 3'-triphosphate. GTP + H2O <=> 7,8-Dihydroneopterin 3'-triphosphate + Formate (R00424, EC 3.5.4.16). Catalysed by GTP cyclohydrolase IA: folE.
  4-Methyl-5-(2-phosphooxyethyl)thiazole + 4-Amino-5-hydroxymethyl-2-methylpyrimidine diphosphate => Thiamin monophosphate. 4-Amino-5-hydroxymethyl-2-methylpyrimidine diphosphate + 4-Methyl-5-(2-phosphooxyethyl)thiazole <=> Diphosphate + Thiamin monophosphate (R03223, EC 2.5.1.3). Catalysed by thiamine-phosphate pyrophosphorylase: thiE.
  NAD+ => NADP+. ATP + NAD+ <=> ADP + NADP+ (R00104, EC 2.7.1.23). Catalysed by NAD+ kinase: yfjB.
  Dihydrofolate <=> Folate. Dihydrofolate + NAD+ <=> Folate + NADH + H+ (R02235, EC 1.5.1.3). Catalysed by dihydrofolate reductase: folA.
  Folate => Tetrahydrofolate. Tetrahydrofolate + 2 NAD+ <=> Folate + 2 NADH + 2 H+ (R00937, EC 1.5.1.3). Catalysed by dihydrofolate reductase: folA.
  Tetrahydrofolate <=> THF-L-glutamate. ATP + Tetrahydrofolate + L-Glutamate <=> ADP + Orthophosphate + THF-L-glutamate (R00942, EC 6.3.2.17). Catalysed by dihydrofolate synthase / folylpolyglutamate synthase: folC.
  Folate => Tetrahydrofolate. Tetrahydrofolate + 2 NADP+ <=> Folate + 2 NADPH + 2 H+ (R00940, EC 1.5.1.3). Catalysed by dihydrofolate reductase: folA.
  Dihydrofolate <=> Folate. Dihydrofolate + NADP+ <=> Folate + NADPH + H+ (R02236, EC 1.5.1.3). Catalysed by dihydrofolate reductase: folA.
  4-Amino-5-hydroxymethyl-2-methylpyrimidine => 4-Amino-2-methyl-5-(phosphooxymethyl)pyrimidine. ATP + 4-Amino-5-hydroxymethyl-2-methylpyrimidine <=> ADP + 4-Amino-2-methyl-5-(phosphooxymethyl)pyrimidine (R03471, EC 2.7.1.49). Catalysed by hydroxymethylpyrimidine/phosphomethylpyrimidine kinase: thiD.
  Enzyme N6-(dihydrolipoyl)lysine <=> Enzyme N6-(lipoyl)lysine. Enzyme N6-(dihydrolipoyl)lysine + NAD+ <=> Enzyme N6-(lipoyl)lysine + NADH + H+ (R07618, EC 1.8.1.4). Catalysed by dihydrolipoyl dehydrogenase: lpdA.
  L-Methionine => S-Adenosyl-L-methionine. Orthophosphate + Diphosphate + S-Adenosyl-L-methionine <=> ATP + L-Methionine + H2O (R00177, EC 2.5.1.6). Catalysed by S-adenosylmethionine synthetase: metK.
  L-Cysteine => [Enzyme]-S-sulfanylcysteine. [Enzyme]-cysteine + L-Cysteine <=> [Enzyme]-S-sulfanylcysteine + L-Alanine (R07460, EC 2.8.1.7). Catalysed by cysteine desulfurase: yfhO.
  7,8-Dihydrobiopterin => Tetrahydrobiopterin. Tetrahydrobiopterin + NADP+ <=> 7,8-Dihydrobiopterin + NADPH + H+ (R11765, EC 1.5.1.3). Catalysed by dihydrofolate reductase: folA.
  THF-polyglutamate <=> THF-polyglutamate. ATP + THF-polyglutamate(n) + L-Glutamate <=> ADP + Orthophosphate + THF-polyglutamate(n+1) (R04241, EC 6.3.2.17). Catalysed by dihydrofolate synthase / folylpolyglutamate synthase: folC.

Other genes on the map:
  folK: Biosynthesis of cofactors, prosthetic groups, and carrier [K00950; EC 2.7.6.3]

Modules complete in this genome:
  Riboflavin biosynthesis, plants and bacteria, GTP => riboflavin/FMN/FAD (M00125)
  Adenine ribonucleotide biosynthesis, IMP => ADP,ATP (M00049)
  De novo pyrimidine biosynthesis, glutamine (+ PRPP) => UMP (M00051)
  Pyrimidine ribonucleotide biosynthesis, UMP => UDP/UTP,CDP/CTP (M00052)
  Glutathione biosynthesis, glutamate => glutathione (M00118)
  Coenzyme A biosynthesis, pantothenate => CoA (M00120)
  Heme biosynthesis, plants and bacteria, glutamate => heme (M00121)
  Biotin biosynthesis, pimeloyl-ACP/CoA => biotin (M00123)
  Lipoic acid biosynthesis, plants and bacteria, octanoyl-ACP => dihydrolipoyl-E2/H (M00881)
